Valine, leucine and isoleucine degradation in Archaeoglobus fulgidus (strain ATCC 49558 / VC-16 / DSM 4304 / JCM 9628 / NBRC 100126)
Subsystem of Path2Models BMID000000140871, a genome-scale metabolic model of Archaeoglobus fulgidus (strain ATCC 49558 / VC-16 / DSM 4304 / JCM 9628 / NBRC 100126). It holds 17 reactions and 32 genes.
The model assigns no subsystems; reactions are grouped by the KEGG pathway of their KEGG reaction, so a group may be only a fragment of its pathway. Arrows are two-way because the pipeline did not curate directions.

reaction | equation | compartment | EC | gene rule | PMID
MNXR2982_i: acetyl-CoA:acetoacetyl-CoA C-acetyltransferase (thioester-hydrolysing, carboxymethyl-forming) | H(+) + CoA + (3S)-3-hydroxy-3-methylglutaryl-CoA(5-) ⇌ acetoacetyl-CoA(4-) + H2O + acetyl-CoA(4-) | intracellular | 2.3.3.10, 4.1.3.5 | AF_RS12180 | -
MNXR341_i: Acetyl-CoA:acetyl-CoA C-acetyltransferase | CoA + acetoacetyl-CoA(4-) ⇌ 2 acetyl-CoA(4-) | intracellular | 2.3.1.16, 2.3.1.9 | AF_RS00080 or AF_RS00655 or AF_RS01430 or AF_RS02225 or AF_RS04900 or AF_RS05210 or AF_RS12185 | -
MNXR342_i: acetyl-CoA:propanoyl-CoA 2-C-acetyltransferase | CoA + 2-methylacetoacetyl-CoA(4-) ⇌ acetyl-CoA(4-) + propionyl-CoA(4-) | intracellular | 2.3.1.16, 2.3.1.9 | AF_RS06525 | -
MNXR3604_i: (R)-Methylmalonyl-CoA CoA-carbonylmutase | succinyl-CoA(5-) ⇌ (R)-methylmalonyl-CoA(5-) | intracellular | 5.4.99.2 | AF_RS06505 or AF_RS06510 or AF_RS11150 or AF_RS11170 | -
MNXR59384_i: 2-methylpropanoyl-CoA:(acceptor) 2,3-oxidoreductase | AH2 + methacrylyl-CoA ⇌ isobutyryl-CoA + an oxidized electron acceptor | intracellular | 1.3.8.1, 1.3.8.7, 1.3.99.-, 1.3.99.12 | AF_RS02535 or AF_RS04880 | -
MNXR57763_i: (S)-2-methylbutanoyl-CoA:acceptor 2,3-oxidoreductase | AH2 + 2-methylbut-2-enoyl-CoA ⇌ 2-methylbutanoyl-CoA + an oxidized electron acceptor | intracellular | 1.3.8.1, 1.3.8.7, 1.3.99.12, 1.3.99.2, 1.3.99.3 | AF_RS02535 or AF_RS04880 | -
MNXR59455_i: (S)-2-methylbutanoyl-CoA:enzyme N6-(dihydrolipoyl)lysine S-(2-methylbutanoyl)transferase | dihydrolipoylprotein + 2-methylbutanoyl-CoA ⇌ CoA + [Dihydrolipoyllysine-residue (2-methylpropanoyl)transferase] S-(2-methylbutanoyl)dihydrolipoyllysine | intracellular | 2.3.1.168 | AF_RS11175 | -
MNXR60448_i: R07604 | H(+) + [Dihydrolipoyllysine-residue (2-methylpropanoyl)transferase] S-(2-methylbutanoyl)dihydrolipoyllysine + Thiamine diphosphate ⇌ 2-Methyl-1-hydroxybutyl-TPP + Enzyme N6-(lipoyl)lysine | intracellular | 1.2.4.4 | AF_RS11175 | -
MNXR60447_i: R07603 | 2 H(+) + (S)-3-methyl-2-oxovalerate + Thiamine diphosphate ⇌ CO(2) + 2-Methyl-1-hydroxybutyl-TPP | intracellular | 1.2.4.4 | AF_RS11175 | -
MNXR60456_i: enzyme N6-(dihydrolipoyl)lysine:NAD+ oxidoreductase | H(+) + NADH(2-) + Enzyme N6-(lipoyl)lysine ⇌ dihydrolipoylprotein + NAD(+) | intracellular | 1.8.1.4 | AF_RS11175 or AF_RS02385 or AF_RS02390 or AF_RS02395 or AF_RS02400 or AF_RS03795 or AF_RS03800 or AF_RS08545 or AF_RS08550 or AF_RS08555 or AF_RS08560 or AF_RS10325 or AF_RS10330 or AF_RS10335 or AF_RS10340 | -
MNXR5732_i: L-leucine:NAD+ oxidoreductase (deaminating) | H(+) + NADH(2-) + NH4(+) + 4-methyl-2-oxopentanoate ⇌ L-leucine zwitterion + H2O + NAD(+) | intracellular | 1.4.1.9 | ilvE | -
MNXR31792_i: L-Leucine:2-oxoglutarate aminotransferase | 4-methyl-2-oxopentanoate + L-glutamate ⇌ L-leucine zwitterion + 2-oxoglutarate | intracellular | 2.6.1.42, 2.6.1.6, 2.6.1.67 | ilvE or MetaCyc_GJBC_955_MONOMER | -
MNXR32586_i: L-Valine:2-oxoglutarate aminotransferase | 3-methyl-2-oxobutanoate + L-glutamate ⇌ L-valine zwitterion + 2-oxoglutarate | intracellular | 2.6.1.42, 2.6.1.6 | ilvE or MetaCyc_GJBC_955_MONOMER | -
MNXR31743_i: L-Isoleucine:2-oxoglutarate aminotransferase | 2-oxoglutarate + L-isoleucine zwitterion ⇌ (S)-3-methyl-2-oxovalerate + L-glutamate | intracellular | 2.6.1.42, 2.6.1.67 | ilvE or MetaCyc_GJBC_955_MONOMER | -
MNXR5949_i: L-Isoleucine:oxygen oxidoreductase (deaminating) | H2O + L-isoleucine zwitterion + dioxygen ⇌ NH4(+) + hydrogen peroxide + (S)-3-methyl-2-oxovalerate | intracellular | 1.4.3.2 | ilvE | -
MNXR14818_i: L-Valine:NAD+ oxidoreductase(deaminating) | H(+) + NADH(2-) + NH4(+) + 3-methyl-2-oxobutanoate ⇌ L-valine zwitterion + H2O + NAD(+) | intracellular | 1.4.1.23, 1.4.1.9 | ilvE | -
MNXR54968_i: 3-methylbutanoyl-CoA:(acceptor) 2,3-oxidoreductase | H(+) + isovaleryl-CoA + FAD ⇌ H(+) + FADH2 + 3-methylbut-2-enoyl-CoA | intracellular | 1.3.8.4, 1.3.8.7, 1.3.99.10, 1.3.99.3 | AF_RS02535 or AF_RS04880 | -